Metabolic pathways - Polycladomyces abyssicola (part 7 of 7)
KEGG pathway pabs01100
Organism: Polycladomyces abyssicola (Prokaryotes > Bacteria > Bacilli > Polycladomyces)
Derived from the reference map by orthology, which does not show that the pathway is active here.

## Further reactions
* Putrescine <=> 4-Aminobutyraldehyde. Putrescine + 2-Oxoglutarate <=> 4-Aminobutyraldehyde + L-Glutamate (R01155, EC 2.6.1.82). Catalysed by putrescine aminotransferase: patA.
* 5-Hydroxy-N-formylkynurenine <=> 5-Hydroxykynurenine. 5-Hydroxy-N-formylkynurenine + H2O <=> 5-Hydroxykynurenine + Formate (R04911, EC 3.5.1.9). Catalysed by arylformamidase: kynB, JIR001_28920.
* L-Noradrenaline <=> 3,4-Dihydroxymandelaldehyde. L-Noradrenaline + H2O + Oxygen <=> 3,4-Dihydroxymandelaldehyde + Ammonia + Hydrogen peroxide (R02532, EC 1.4.3.4). Catalysed by monoamine oxidase: yobN, JIR001_29820.
* 3,4-Dihydroxymandelaldehyde <=> L-Adrenaline. L-Adrenaline + H2O + Oxygen <=> 3,4-Dihydroxymandelaldehyde + Methylamine + Hydrogen peroxide (R02919, EC 1.4.3.4). Catalysed by monoamine oxidase: yobN, JIR001_29820.
* L-Metanephrine <=> 3-Methoxy-4-hydroxyphenylglycolaldehyde. L-Metanephrine + H2O + Oxygen <=> 3-Methoxy-4-hydroxyphenylglycolaldehyde + Hydrogen peroxide + Methylamine (R04894, EC 1.4.3.4). Catalysed by monoamine oxidase: yobN, JIR001_29820.
* 3,4-Dihydroxymandelaldehyde <=> 3,4-Dihydroxyphenylethyleneglycol. 3,4-Dihydroxyphenylethyleneglycol + NAD+ <=> 3,4-Dihydroxymandelaldehyde + NADH + H+ (R04880, EC 1.1.1.1). Catalysed by alcohol dehydrogenase, propanol-preferring: JIR001_25270, JIR001_26830.
* L-Normetanephrine <=> 3-Methoxy-4-hydroxyphenylglycolaldehyde. L-Normetanephrine + H2O + Oxygen <=> 3-Methoxy-4-hydroxyphenylglycolaldehyde + Ammonia + Hydrogen peroxide (R04893, EC 1.4.3.4). Catalysed by monoamine oxidase: yobN, JIR001_29820.
* L-Glutamate 5-semialdehyde <=> L-Glutamate. L-Glutamate 5-semialdehyde + NAD+ + H2O <=> L-Glutamate + NADH + H+ (R00245, EC 1.2.1.88). Catalysed by 1-pyrroline-5-carboxylate dehydrogenase: rocA.
* 3'-Phosphoadenylyl sulfate <=> Adenylyl sulfate. 3'-Phosphoadenylyl sulfate + H2O <=> Adenylyl sulfate + Orthophosphate (R00508, EC 3.1.3.7). Catalysed by bifunctional oligoribonuclease and PAP phosphatase NrnA: JIR001_18360.
* Galactitol <=> Galactitol 1-phosphate. Galactitol + Protein N(pi)-phospho-L-histidine <=> Galactitol 1-phosphate + Protein histidine (R05570, EC 2.7.1.200). Catalysed by galactitol PTS system EIIA component: pts35A (JIR001_11120); galactitol PTS system EIIB component: JIR001_11130; galactitol PTS system EIIC component: JIR001_11140.
* sn-Glycerol 3-phosphate <=> Glycerone phosphate. sn-Glycerol 3-phosphate + NAD+ <=> Glycerone phosphate + NADH + H+ (R00842, EC 1.1.1.94). Catalysed by glycerol-3-phosphate dehydrogenase (NAD(P)+): gpsA (JIR001_15550).
* sn-Glycerol 3-phosphate <=> Glycerone phosphate. sn-Glycerol 3-phosphate + NADP+ <=> Glycerone phosphate + NADPH + H+ (R00844, EC 1.1.1.94). Catalysed by glycerol-3-phosphate dehydrogenase (NAD(P)+): gpsA.
* sn-Glycerol 3-phosphate <=> Glycerol. ATP + Glycerol <=> ADP + sn-Glycerol 3-phosphate (R00847, EC 2.7.1.30). Catalysed by glycerol kinase: glpK (JIR001_13400).
* sn-Glycerol 3-phosphate <=> Glycerone phosphate. sn-Glycerol 3-phosphate + FAD <=> Glycerone phosphate + FADH2 (R00848, EC 1.1.5.3). Catalysed by glycerol-3-phosphate dehydrogenase: glpD (JIR001_13410).
* sn-Glycerol 3-phosphate <=> 1-Acyl-sn-glycerol 3-phosphate. Acyl phosphate + sn-Glycerol 3-phosphate <=> 1-Acyl-sn-glycerol 3-phosphate + Orthophosphate (R12241, EC 2.3.1.275). Catalysed by acyl phosphate:glycerol-3-phosphate acyltransferase: JIR001_04190, plsY2 (JIR001_15540).
* 1,2-Diacyl-sn-glycerol <=> Phosphatidate. ATP + 1,2-Diacyl-sn-glycerol <=> ADP + Phosphatidate (R02240, EC 2.7.1.107). Catalysed by diacylglycerol kinase (ATP): JIR001_21980; diacylglycerol kinase (ATP): JIR001_17790, JIR001_24440, JIR001_27610.
* 1,2-Diacyl-sn-glycerol <=> 3-D-Glucosyl-1,2-diacylglycerol. UDP-glucose + 1,2-Diacyl-sn-glycerol <=> UDP + 3-D-Glucosyl-1,2-diacylglycerol (R02689, EC 2.4.1.315). Catalysed by processive 1,2-diacylglycerol beta-glucosyltransferase: JIR001_21220, JIR001_25830, JIR001_27580.
* 3-D-Glucosyl-1,2-diacylglycerol <=> Diglucosyldiacylglycerol. 3-D-Glucosyl-1,2-diacylglycerol + UDP-glucose <=> Diglucosyldiacylglycerol + UDP (R04377, EC 2.4.1.315). Catalysed by processive 1,2-diacylglycerol beta-glucosyltransferase: JIR001_21220, JIR001_25830, JIR001_27580.
* N-Acetyl-D-glucosamine 6-phosphate <=> D-Glucosamine 6-phosphate. N-Acetyl-D-glucosamine 6-phosphate + H2O <=> D-Glucosamine 6-phosphate + Acetate (R02059, EC 3.5.1.25). Catalysed by N-acetylglucosamine-6-phosphate deacetylase: nagA-2 (JIR001_23150), JIR001_24830.
* N-Acetyl-D-glucosamine 6-phosphate <=> N-Acetylmuramic acid 6-phosphate. (R)-Lactate + N-Acetyl-D-glucosamine 6-phosphate <=> N-Acetylmuramic acid 6-phosphate + H2O (R08555, EC 4.2.1.126). Catalysed by N-acetylmuramic acid 6-phosphate etherase: murQ (JIR001_31560).
* 3-(Methylthio)propanoate <=> 1,2-Dihydroxy-5-(methylthio)pent-1-en-3-one. 1,2-Dihydroxy-5-(methylthio)pent-1-en-3-one + Oxygen <=> 3-(Methylthio)propanoate + Formate + CO (R07363, EC 1.13.11.53). Catalysed by 1,2-dihydroxy-3-keto-5-methylthiopentene dioxygenase: mtnD.
* 1-Aminocyclopropane-1-carboxylate <=> 2-Oxobutanoate. 1-Aminocyclopropane-1-carboxylate + H2O <=> 2-Oxobutanoate + Ammonia (R00997, EC 3.5.99.7). Catalysed by 1-aminocyclopropane-1-carboxylate deaminase: JIR001_16070.
* CDP-diacylglycerol <=> Phosphatidylglycerophosphate. CDP-diacylglycerol + sn-Glycerol 3-phosphate <=> CMP + Phosphatidylglycerophosphate (R01801, EC 2.7.8.5). Catalysed by CDP-diacylglycerol---glycerol-3-phosphate 3-phosphatidyltransferase: pgsA_1 (JIR001_18000).
* CDP-diacylglycerol + Phosphatidylglycerol <=> Cardiolipin. Phosphatidylglycerol + CDP-diacylglycerol <=> Cardiolipin + CMP (R02030, EC 2.7.8.41). Catalysed by cardiolipin synthase (CMP-forming): pgsA_2 (JIR001_30200).
* Cardiolipin <=> Phosphatidylglycerol. 2 Phosphatidylglycerol <=> Cardiolipin + Glycerol (R07390, EC 2.7.8.-). Catalysed by cardiolipin synthase A/B: JIR001_04110.
* D-Glucose 6-phosphate <=> D-Glucose. ATP + D-Glucose <=> ADP + D-Glucose 6-phosphate (R00299, EC 2.7.1.2). Catalysed by glucokinase: JIR001_23360, JIR001_29000, JIR001_31330, xylR.
* D-Glucose 6-phosphate <=> D-Fructose 6-phosphate (R00771, EC 5.3.1.9). Catalysed by glucose-6-phosphate isomerase: pgi.
* D-Ornithine <=> 5-Amino-2-oxopentanoic acid. D-Ornithine + 2-Oxo acid <=> 5-Amino-2-oxopentanoic acid + D-Amino acid (R02459, EC 2.6.1.21). Catalysed by D-alanine transaminase: dat.
* Glutathione <=> Cys-Gly. Glutathione + H2O <=> Cys-Gly + L-Glutamate (R00494, EC 3.4.19.13). Catalysed by gamma-glutamyltranspeptidase / glutathione hydrolase: ggt_1 (JIR001_01010), JIR001_04880, ggt_2 (JIR001_06930).
* Glutathione <=> (5-L-Glutamyl)-L-amino acid. Glutathione + L-Amino acid <=> Cys-Gly + (5-L-Glutamyl)-L-amino acid (R01262, EC 2.3.2.2). Catalysed by gamma-glutamyltranspeptidase / glutathione hydrolase: ggt_1, JIR001_04880, ggt_2.
* R-S-Glutathione <=> R-S-Cysteinylglycine. R-S-Glutathione + H2O <=> R-S-Cysteinylglycine + L-Glutamate (R03916, EC 2.3.2.2). Catalysed by gamma-glutamyltranspeptidase / glutathione hydrolase: ggt_1, JIR001_04880, ggt_2.
* Glutathione disulfide <=> Glutathione. Hydrogen peroxide + 2 Glutathione <=> Glutathione disulfide + 2 H2O (R00274, EC 1.11.1.9). Catalysed by glutathione peroxidase: JIR001_30900.
* L-Fuculose 1-phosphate <=> Glycerone phosphate. L-Fuculose 1-phosphate <=> Glycerone phosphate + (S)-Lactaldehyde (R02262, EC 4.1.2.17). Catalysed by L-fuculose-phosphate aldolase: JIR001_11160.
* Nitroalkane <=> Nitrite. Ethylnitronate + Oxygen + Reduced FMN <=> Acetaldehyde + Nitrite + FMN + H2O (R00025, EC 1.13.12.16). Catalysed by nitronate monooxygenase: JIR001_12010, JIR001_22340.
* 4-Hydroxy-2-oxoglutarate <=> Glyoxylate. 4-Hydroxy-2-oxoglutarate <=> Pyruvate + Glyoxylate (R00470, EC 4.1.3.42). Catalysed by 2-dehydro-3-deoxyphosphogluconate aldolase / (4S)-4-hydroxy-2-oxoglutarate aldolase: JIR001_13560.
* L-Asparagine <=> L-Aspartate. L-Asparagine + H2O <=> L-Aspartate + Ammonia (R00485, EC 3.5.1.1). Catalysed by L-asparaginase: aspG (JIR001_13340).
* Nitrile <=> Ammonia. Nitrile + 2 H2O <=> Carboxylate + Ammonia (R00540, EC 3.5.5.1). Catalysed by nitrilase: JIR001_13680.
* L-Asparagine <=> L-Aspartate. ATP + L-Aspartate + L-Glutamine + H2O <=> AMP + Diphosphate + L-Asparagine + L-Glutamate (R00578, EC 6.3.5.4). Catalysed by asparagine synthase (glutamine-hydrolysing): JIR001_00160, asnO_2 (JIR001_26260).
* ITP <=> IMP. ITP + H2O <=> IMP + Diphosphate (R00720, EC 3.6.1.66). Catalysed by XTP/dITP diphosphohydrolase: JIR001_09880, JIR001_29170.
* ITP <=> IDP. ATP + IDP <=> ADP + ITP (R00722, EC 2.7.4.6). Catalysed by nucleoside-diphosphate kinase: ndk.
* Ethanol <=> Acetaldehyde. Ethanol + NAD+ <=> Acetaldehyde + NADH + H+ (R00754, EC 1.1.1.1). Catalysed by alcohol dehydrogenase, propanol-preferring: JIR001_25270, JIR001_26830.
* D-Ribose <=> D-Ribose 5-phosphate. ATP + D-Ribose <=> ADP + D-Ribose 5-phosphate (R01051, EC 2.7.1.15). Catalysed by ribokinase: rbsK (JIR001_04890).
* ADP-ribose <=> D-Ribose 5-phosphate. ADP-ribose + H2O <=> AMP + D-Ribose 5-phosphate (R01054, EC 3.6.1.13, 3.6.1.-). Catalysed by ADP-ribose diphosphatase: JIR001_14520.
* Butanoylphosphate <=> Butanoyl-CoA. Butanoyl-CoA + Orthophosphate <=> CoA + Butanoylphosphate (R01174, EC 2.3.1.19). Catalysed by phosphate butyryltransferase: JIR001_14010.
* O-Acetyl-L-homoserine <=> L-Homocysteine. O-Acetyl-L-homoserine + Hydrogen sulfide <=> L-Homocysteine + Acetate (R01287, EC 2.5.1.49). Catalysed by O-acetylhomoserine (thiol)-lyase: JIR001_22470.
* 2-Oxosuccinamate <=> Oxaloacetate. 2-Oxosuccinamate + H2O <=> Oxaloacetate + Ammonia (R00348, EC 3.5.1.3). Catalysed by omega-amidase: JIR001_11810.
* Acyl-[acyl-carrier protein] <=> trans-2,3-Dehydroacyl-[acyl-carrier protein]. Acyl-[acyl-carrier protein] + NADP+ <=> trans-2,3-Dehydroacyl-[acyl-carrier protein] + NADPH + H+ (R01404, EC 1.3.1.10). Catalysed by enoyl-[acyl-carrier protein] reductase I: fabI.
* 2-Dehydro-3-deoxy-D-xylonate <=> 2,5-Dioxopentanoate. 2-Dehydro-3-deoxy-D-xylonate <=> 2,5-Dioxopentanoate + H2O (R09186, EC 4.2.1.141). Catalysed by 2-dehydro-3-deoxy-D-arabinonate dehydratase: hpaG (JIR001_13580).
* Cob(I)alamin <=> Cobamide coenzyme. ATP + Cob(I)alamin <=> Triphosphate + Cobamide coenzyme (R01492, EC 2.5.1.17). Catalysed by cob(I)alamin adenosyltransferase: yvqK; cob(I)alamin adenosyltransferase: JIR001_03060.
* Deoxycytidine <=> dCMP. dCMP + H2O <=> Deoxycytidine + Orthophosphate (R01664, EC 3.1.3.5, 3.1.3.89). Catalysed by 5'-nucleotidase: JIR001_04320, yunD; 5'-deoxynucleotidase: JIR001_27560.
* Butanoylphosphate <=> Butanoic acid. ATP + Butanoic acid <=> ADP + Butanoylphosphate (R01688, EC 2.7.2.7). Catalysed by butyrate kinase: buk (JIR001_14030).
* (R)-S-Lactoylglutathione <=> (R)-Lactate. (R)-S-Lactoylglutathione + H2O <=> Glutathione + (R)-Lactate (R01736, EC 3.1.2.6). Catalysed by hydroxyacylglutathione hydrolase: JIR001_05370, JIR001_20700.
* O-Acetyl-L-homoserine <=> L-Homoserine. Acetyl-CoA + L-Homoserine <=> CoA + O-Acetyl-L-homoserine (R01776, EC 2.3.1.31). Catalysed by homoserine O-acetyltransferase/O-succinyltransferase: metX.
* O-Acetyl-L-homoserine <=> L-Homocysteine. O-Acetyl-L-homoserine + Thiosulfate + Thioredoxin + H+ <=> L-Homocysteine + Sulfite + Thioredoxin disulfide + Acetate (R02026). Catalysed by cystathionine gamma-synthase: JIR001_14970, JIR001_22450; O-acetylhomoserine (thiol)-lyase: JIR001_22470.
* N-Methylhistamine <=> Methylimidazole acetaldehyde. N-Methylhistamine + H2O + Oxygen <=> Methylimidazole acetaldehyde + Ammonia + Hydrogen peroxide (R04674, EC 1.4.3.4). Catalysed by monoamine oxidase: yobN, JIR001_29820.
* D-Mannitol 1-phosphate <=> D-Fructose 6-phosphate. D-Mannitol 1-phosphate + NAD+ <=> D-Fructose 6-phosphate + NADH + H+ (R00758, EC 1.1.1.17). Catalysed by mannitol-1-phosphate 5-dehydrogenase: mtlD (JIR001_17280).
* (S)-Lactaldehyde <=> Methylglyoxal. (S)-Lactaldehyde + NADP+ <=> Methylglyoxal + NADPH + H+ (R02260, EC 1.1.1.283). Catalysed by methylglyoxal/glyoxal reductase: JIR001_08980, ytbE (JIR001_28530).
* Nicotinamide-beta-riboside <=> Nicotinamide. Nicotinamide-beta-riboside + Orthophosphate <=> Nicotinamide + alpha-D-Ribose 1-phosphate (R02294, EC 2.4.2.1). Catalysed by purine-nucleoside phosphorylase: deoD, punA.
* Nicotinamide-beta-riboside <=> Nicotinamide D-ribonucleotide. Nicotinamide D-ribonucleotide + H2O <=> Nicotinamide-beta-riboside + Orthophosphate (R02323, EC 3.1.3.5). Catalysed by 5'-nucleotidase: JIR001_04320, yunD.
* Nicotinamide D-ribonucleotide <=> NAD+. ATP + Nicotinamide D-ribonucleotide <=> Diphosphate + NAD+ (R00137, EC 2.7.7.18). Catalysed by nicotinate-nucleotide adenylyltransferase: JIR001_17380, nadD.
* Deoxycytidine <=> Deoxyuridine. Deoxycytidine + H2O <=> Deoxyuridine + Ammonia (R02485, EC 3.5.4.5). Catalysed by cytidine deaminase: cdd.
* Deoxyuridine <=> dUMP. ATP + Deoxyuridine <=> ADP + dUMP (R02099, EC 2.7.1.21). Catalysed by thymidine kinase: tdk.
* Deoxyuridine <=> dUMP. dUMP + H2O <=> Deoxyuridine + Orthophosphate (R02102, EC 3.1.3.5, 3.1.3.89). Catalysed by 5'-nucleotidase: JIR001_04320, yunD; 5'-deoxynucleotidase: JIR001_27560.
* Deoxyuridine <=> Uracil. Deoxyuridine + Orthophosphate <=> Uracil + 2-Deoxy-D-ribose 1-phosphate (R02484, EC 2.4.2.2, 2.4.2.1). Catalysed by pyrimidine-nucleoside phosphorylase: pyn; purine-nucleoside phosphorylase: deoD, punA.
* (R)-S-Lactoylglutathione <=> Methylglyoxal. (R)-S-Lactoylglutathione <=> Glutathione + Methylglyoxal (R02530, EC 4.4.1.5). Catalysed by lactoylglutathione lyase: yetH (JIR001_05780), JIR001_09350, JIR001_31440.
* Mannitol <=> D-Mannitol 1-phosphate. Protein N(pi)-phospho-L-histidine + Mannitol <=> Protein histidine + D-Mannitol 1-phosphate (R02704, EC 2.7.1.197). Catalysed by mannitol PTS system EIIA component: mtlF (JIR001_17290); mannitol PTS system EIICBA or EIICB component: mtlA (JIR001_17310).
* beta-D-Fructose 6-phosphate <=> alpha-D-Glucose 6-phosphate. alpha-D-Glucose 6-phosphate <=> beta-D-Fructose 6-phosphate (R02740, EC 5.3.1.9). Catalysed by glucose-6-phosphate isomerase: pgi.
* 2-Deoxy-D-ribose 1-phosphate <=> 2-Deoxy-D-ribose 5-phosphate (R02749, EC 5.4.2.7). Catalysed by phosphopentomutase: JIR001_11000, deoB.
* 2-Deoxy-D-ribose 5-phosphate <=> D-Glyceraldehyde 3-phosphate. 2-Deoxy-D-ribose 5-phosphate <=> D-Glyceraldehyde 3-phosphate + Acetaldehyde (R01066, EC 4.1.2.4). Catalysed by deoxyribose-phosphate aldolase: deoC (JIR001_22120).
* 2-Deoxy-D-ribose 5-phosphate <=> Deoxyribose. 2-Deoxy-D-ribose 5-phosphate + ADP <=> Deoxyribose + ATP (R02750, EC 2.7.1.15). Catalysed by ribokinase: rbsK.
* 3-Oxoacyl-[acyl-carrier protein] <=> (3R)-3-Hydroxyacyl-[acyl-carrier protein]. (3R)-3-Hydroxyacyl-[acyl-carrier protein] + NADP+ <=> 3-Oxoacyl-[acyl-carrier protein] + NADPH + H+ (R02767, EC 1.1.1.100). Catalysed by 3-oxoacyl-[acyl-carrier protein] reductase: ytkK, fabG_1, fabG-2, fabG_2, fabG_3, fabG_4, JIR001_23570, JIR001_24230.
* (3R)-3-Hydroxyacyl-[acyl-carrier protein] <=> trans-2,3-Dehydroacyl-[acyl-carrier protein]. (3R)-3-Hydroxyacyl-[acyl-carrier protein] <=> trans-2,3-Dehydroacyl-[acyl-carrier protein] + H2O (R10208, EC 4.2.1.59). Catalysed by 3-hydroxyacyl-[acyl-carrier-protein] dehydratase: fabZ.
* UDP-N-acetylmuramoyl-L-alanine <=> UDP-N-acetylmuramoyl-L-alanyl-D-glutamate. ATP + UDP-N-acetylmuramoyl-L-alanine + D-Glutamate <=> ADP + Orthophosphate + UDP-N-acetylmuramoyl-L-alanyl-D-glutamate (R02783, EC 6.3.2.9). Catalysed by UDP-N-acetylmuramoylalanine--D-glutamate ligase: murD (JIR001_20340).
* UDP-N-acetylmuramoyl-L-alanyl-gamma-D-glutamyl-L-lysine <=> UDPMurNAc(oyl-L-Ala-D-gamma-Glu-L-Lys-D-Ala-D-Ala). ATP + UDP-N-acetylmuramoyl-L-alanyl-gamma-D-glutamyl-L-lysine + D-Alanyl-D-alanine <=> ADP + Orthophosphate + UDPMurNAc(oyl-L-Ala-D-gamma-Glu-L-Lys-D-Ala-D-Ala) (R04573, EC 6.3.2.10). Catalysed by UDP-N-acetylmuramoyl-tripeptide--D-alanyl-D-alanine ligase: murF_1, murF_2, murF_3.
* UDPMurNAc(oyl-L-Ala-D-gamma-Glu-L-Lys-D-Ala-D-Ala) <=> MurAc(oyl-L-Ala-D-gamma-Glu-L-Lys-D-Ala-D-Ala)-diphospho-undecaprenol. UDPMurNAc(oyl-L-Ala-D-gamma-Glu-L-Lys-D-Ala-D-Ala) + di-trans,poly-cis-Undecaprenyl phosphate <=> UMP + MurAc(oyl-L-Ala-D-gamma-Glu-L-Lys-D-Ala-D-Ala)-diphospho-undecaprenol (R05629, EC 2.7.8.13). Catalysed by phospho-N-acetylmuramoyl-pentapeptide-transferase: mraY_1, mraY_2.
* MurAc(oyl-L-Ala-D-gamma-Glu-L-Lys-D-Ala-D-Ala)-diphospho-undecaprenol <=> Undecaprenyl-diphospho-N-acetylmuramoyl-(N-acetylglucosamine)-L-alanyl-gamma-D-glutamyl-L-lysyl-D-alanyl-D-alanine. MurAc(oyl-L-Ala-D-gamma-Glu-L-Lys-D-Ala-D-Ala)-diphospho-undecaprenol + UDP-N-acetyl-alpha-D-glucosamine <=> Undecaprenyl-diphospho-N-acetylmuramoyl-(N-acetylglucosamine)-L-alanyl-gamma-D-glutamyl-L-lysyl-D-alanyl-D-alanine + UDP (R05662, EC 2.4.1.227). Catalysed by UDP-N-acetylglucosamine--N-acetylmuramyl-(pentapeptide) pyrophosphoryl-undecaprenol N-acetylglucosamine transferase: murG1.
* XTP <=> Xanthosine 5'-phosphate. XTP + H2O <=> Xanthosine 5'-phosphate + Diphosphate (R02720, EC 3.6.1.66). Catalysed by XTP/dITP diphosphohydrolase: JIR001_09880, JIR001_29170.
* 5-Hydroxyindoleacetaldehyde <=> Serotonin. Serotonin + H2O + Oxygen <=> 5-Hydroxyindoleacetaldehyde + Ammonia + Hydrogen peroxide (R02908, EC 1.4.3.4). Catalysed by monoamine oxidase: yobN, JIR001_29820.
* Pantetheine <=> Pantetheine 4'-phosphate. ATP + Pantetheine <=> ADP + Pantetheine 4'-phosphate (R02971, EC 2.7.1.33). Catalysed by type III pantothenate kinase: coaX.
* 3-Mercaptolactate <=> Mercaptopyruvate. 3-Mercaptolactate + NAD+ <=> Mercaptopyruvate + NADH + H+ (R03104, EC 1.1.1.27). Catalysed by L-lactate dehydrogenase: ldh1.
* UDP-N-acetylmuramoyl-L-alanine <=> UDP-N-acetylmuramate. ATP + UDP-N-acetylmuramate + L-Alanine <=> ADP + Orthophosphate + UDP-N-acetylmuramoyl-L-alanine (R03193, EC 6.3.2.8). Catalysed by UDP-N-acetylmuramate--alanine ligase: murC (JIR001_10340).
* O-Acetyl-L-homoserine <=> L-Cystathionine. O-Acetyl-L-homoserine + L-Cysteine <=> L-Cystathionine + Acetate (R03217, EC 2.5.1.48). Catalysed by cystathionine gamma-synthase: JIR001_14970, JIR001_22450.
* 2',3'-Cyclic AMP <=> 3'-AMP. 2',3'-Cyclic AMP + H2O <=> 3'-AMP (R03537, EC 3.1.4.16). Catalysed by 2',3'-cyclic-nucleotide 2'-phosphodiesterase / 3'-nucleotidase: JIR001_28310; 2',3'-cyclic-nucleotide 2'-phosphodiesterase: JIR001_17890.
* 3'-AMP <=> Adenosine. 3'-AMP + H2O <=> Adenosine + Orthophosphate (R01562, EC 3.1.3.6). Catalysed by 2',3'-cyclic-nucleotide 2'-phosphodiesterase / 3'-nucleotidase: JIR001_28310.
* 2',3'-Cyclic UMP <=> 3'-UMP. 2',3'-Cyclic UMP + H2O <=> 3'-UMP (R03538, EC 3.1.4.16). Catalysed by 2',3'-cyclic-nucleotide 2'-phosphodiesterase / 3'-nucleotidase: JIR001_28310; 2',3'-cyclic-nucleotide 2'-phosphodiesterase: JIR001_17890.
* 3'-UMP <=> Uridine. 3'-UMP + H2O <=> Uridine + Orthophosphate (R01877, EC 3.1.3.6). Catalysed by 2',3'-cyclic-nucleotide 2'-phosphodiesterase / 3'-nucleotidase: JIR001_28310.
* Carbamate <=> Carbamoyl phosphate. ATP + Carbamate <=> ADP + Carbamoyl phosphate (R01395, EC 6.3.5.5). Catalysed by carbamoyl-phosphate synthase large subunit: pyrAB, JIR001_29660; carbamoyl-phosphate synthase small subunit: pyrAA, carA.
* D-Allose 6-phosphate <=> D-Allulose 6-phosphate (R09030, EC 5.3.1.6). Catalysed by ribose 5-phosphate isomerase B: ywlF.
* L-Selenocysteine <=> L-Alanine + Hydrogen selenide. L-Selenocysteine + Reduced acceptor <=> Hydrogen selenide + L-Alanine + Acceptor (R03599, EC 4.4.1.16). Catalysed by cysteine desulfurase / selenocysteine lyase: sufS (JIR001_05650).
* Aminoacetone <=> Methylglyoxal. Aminoacetone + H2O + Oxygen <=> Methylglyoxal + Ammonia + Hydrogen peroxide (R02529, EC 1.4.3.4). Catalysed by monoamine oxidase: yobN, JIR001_29820.
* Glutaminyl-tRNA <=> L-Glutamyl-tRNA(Gln). Glutaminyl-tRNA + L-Glutamate + Orthophosphate + ADP <=> L-Glutamyl-tRNA(Gln) + L-Glutamine + ATP + H2O (R03905, EC 6.3.5.7). Catalysed by aspartyl-tRNA(Asn)/glutamyl-tRNA(Gln) amidotransferase subunit A: JIR001_19100, gatA (JIR001_27680); aspartyl-tRNA(Asn)/glutamyl-tRNA(Gln) amidotransferase subunit B: gatB (JIR001_27670); aspartyl-tRNA(Asn)/glutamyl-tRNA(Gln) amidotransferase subunit C: gatC (JIR001_27690).
* L-Glutamyl-tRNA(Gln) <=> L-Glutamate. ATP + L-Glutamate + tRNA(Gln) <=> AMP + Diphosphate + L-Glutamyl-tRNA(Gln) (R03651, EC 6.1.1.24). Catalysed by nondiscriminating glutamyl-tRNA synthetase: gltX.
* 2',3'-Cyclic CMP <=> 3'-CMP. 2',3'-Cyclic CMP + H2O <=> 3'-CMP (R03929, EC 3.1.4.16). Catalysed by 2',3'-cyclic-nucleotide 2'-phosphodiesterase / 3'-nucleotidase: JIR001_28310; 2',3'-cyclic-nucleotide 2'-phosphodiesterase: JIR001_17890.
* 3'-CMP <=> Cytidine. 3'-CMP + H2O <=> Cytidine + Orthophosphate (R02370, EC 3.1.3.6). Catalysed by 2',3'-cyclic-nucleotide 2'-phosphodiesterase / 3'-nucleotidase: JIR001_28310.
* 2-Hydroxyglutarate <=> 2-Hydroxyglutaryl-CoA. Acetyl-CoA + 2-Hydroxyglutarate <=> Acetate + 2-Hydroxyglutaryl-CoA (R04000, EC 2.8.3.12). Catalysed by glutaconate CoA-transferase, subunit A: catI (JIR001_03700); glutaconate CoA-transferase, subunit B: catJ (JIR001_03690).
* 3-Hydroxyisovaleryl-CoA <=> 3-Methylcrotonyl-CoA. 3-Hydroxyisovaleryl-CoA <=> 3-Methylcrotonyl-CoA + H2O (R04137, EC 4.2.1.17). Catalysed by enoyl-CoA hydratase: JIR001_05300.
* 2-Aminoethylphosphonate <=> Phosphonoacetaldehyde. 2-Aminoethylphosphonate + Pyruvate <=> Phosphonoacetaldehyde + L-Alanine (R04152, EC 2.6.1.37). Catalysed by 2-aminoethylphosphonate-pyruvate transaminase: JIR001_16490.
* (2S,3S)-3-Hydroxy-2-methylbutanoyl-CoA <=> 2-Methylacetoacetyl-CoA. (2S,3S)-3-Hydroxy-2-methylbutanoyl-CoA + NAD+ <=> 2-Methylacetoacetyl-CoA + NADH + H+ (R04203, EC 1.1.1.35). Catalysed by 3-hydroxyacyl-CoA dehydrogenase: JIR001_23780.
* (2S,3S)-3-Hydroxy-2-methylbutanoyl-CoA <=> 2-Methylbut-2-enoyl-CoA. (2S,3S)-3-Hydroxy-2-methylbutanoyl-CoA <=> 2-Methylbut-2-enoyl-CoA + H2O (R04204, EC 4.2.1.17). Catalysed by enoyl-CoA hydratase: JIR001_05300.
* 2-Methylbut-2-enoyl-CoA <=> (S)-2-Methylbutanoyl-CoA. (S)-2-Methylbutanoyl-CoA + Acceptor <=> 2-Methylbut-2-enoyl-CoA + Reduced acceptor (R03172, EC 1.3.8.1, 1.3.8.7). Catalysed by butyryl-CoA dehydrogenase: JIR001_16900, JIR001_30820; acyl-CoA dehydrogenase: JIR001_02340, JIR001_23640.
* 5-Hydroxykynurenamine <=> 4,6-Dihydroxyquinoline. 5-Hydroxykynurenamine + H2O + Oxygen <=> 4,6-Dihydroxyquinoline + Ammonia + Hydrogen peroxide + H2O (R04908, EC 1.4.3.4). Catalysed by monoamine oxidase: yobN, JIR001_29820.
* Se-Methyl-L-selenocysteine <=> Methaneselenol. Se-Methyl-L-selenocysteine + H2O <=> Pyruvate + Ammonia + Methaneselenol (R09366, EC 4.4.1.1). Catalysed by cystathionine gamma-lyase: mdeA.
* L-Selenocysteine <=> L-Selenocystathionine. O-Phosphorylhomoserine + L-Selenocysteine <=> L-Selenocystathionine + Orthophosphate (R04944, EC 2.5.1.48). Catalysed by cystathionine gamma-synthase: JIR001_14970, JIR001_22450.
* L-Selenocystathionine <=> Selenohomocysteine. L-Selenocystathionine + H2O <=> Selenohomocysteine + Ammonia + Pyruvate (R04941, EC 4.4.1.13). Catalysed by cysteine-S-conjugate beta-lyase: metC-2.
* Selenohomocysteine <=> L-Selenomethionine. Selenohomocysteine + 5-Methyltetrahydropteroyltri-L-glutamate <=> L-Selenomethionine + Tetrahydropteroyltri-L-glutamate (R09365, EC 2.1.1.13). Catalysed by 5-methyltetrahydrofolate--homocysteine methyltransferase: JIR001_28430; methionine synthase / methylenetetrahydrofolate reductase (NADH): yitJ.
* L-Selenomethionine <=> Methaneselenol. L-Selenomethionine + H2O <=> Methaneselenol + Ammonia + 2-Oxobutanoate (R04770, EC 4.4.1.1). Catalysed by cystathionine gamma-lyase: mdeA.
* L-Selenomethionine <=> Selenomethionyl-tRNA(Met). ATP + L-Selenomethionine + tRNA(Met) <=> AMP + Diphosphate + Selenomethionyl-tRNA(Met) (R04773, EC 6.1.1.10). Catalysed by methionyl-tRNA synthetase: metG1 (JIR001_00540).
* L-Selenocysteine <=> L-Selenocystathionine. O-Succinyl-L-homoserine + L-Selenocysteine <=> L-Selenocystathionine + Succinate (R04946, EC 2.5.1.48). Catalysed by cystathionine gamma-synthase: JIR001_14970, JIR001_22450.
* 2',3'-Cyclic GMP <=> Guanosine 3'-phosphate. 2',3'-Cyclic GMP + H2O <=> Guanosine 3'-phosphate (R05135, EC 3.1.4.16). Catalysed by 2',3'-cyclic-nucleotide 2'-phosphodiesterase / 3'-nucleotidase: JIR001_28310; 2',3'-cyclic-nucleotide 2'-phosphodiesterase: JIR001_17890.
* Guanosine 3'-phosphate <=> Guanosine. Guanosine 3'-phosphate + H2O <=> Guanosine + Orthophosphate (R02148, EC 3.1.3.6). Catalysed by 2',3'-cyclic-nucleotide 2'-phosphodiesterase / 3'-nucleotidase: JIR001_28310.
* trans-3-Chloroallyl aldehyde <=> trans-3-Chloro-2-propene-1-ol. trans-3-Chloro-2-propene-1-ol + NAD+ <=> trans-3-Chloroallyl aldehyde + NADH + H+ (R05233, EC 1.1.1.1). Catalysed by alcohol dehydrogenase, propanol-preferring: JIR001_25270, JIR001_26830.
* cis-3-Chloroallyl aldehyde <=> cis-3-Chloro-2-propene-1-ol. cis-3-Chloro-2-propene-1-ol + NAD+ <=> cis-3-Chloroallyl aldehyde + NADH + H+ (R05234, EC 1.1.1.1). Catalysed by alcohol dehydrogenase, propanol-preferring: JIR001_25270, JIR001_26830.
* Chloroacetic acid <=> Glycolate. Chloroacetic acid + H2O <=> Glycolate + Hydrochloric acid (R05287, EC 3.8.1.2). Catalysed by 2-haloacid dehalogenase: dheII (JIR001_27720).
* Adipyl-CoA <=> 5-Carboxy-2-pentenoyl-CoA. Adipyl-CoA + FAD <=> 5-Carboxy-2-pentenoyl-CoA + FADH2 (R06943, EC 1.3.99.-). Catalysed by acyl-CoA dehydrogenase: JIR001_23770.
* Propan-2-ol <=> Acetone. Propan-2-ol + NAD+ <=> Acetone + NADH + H+ (R10703, EC 1.1.1.-). Catalysed by alcohol dehydrogenase: adh (JIR001_25360).
* (S)-2-Aminobutanoate <=> 2-Oxobutanoate. (S)-2-Aminobutanoate + 2-Oxoglutarate <=> 2-Oxobutanoate + L-Glutamate (R10991, EC 2.6.1.42). Catalysed by branched-chain amino acid aminotransferase: ilvE.
* H. pylori KDO2-lipid IVA <=> Stearoyl-KDO2-lipid IVA. Octadecanoyl-[acyl-carrier protein] + H. pylori KDO2-lipid IVA <=> Stearoyl-KDO2-lipid IVA + Acyl-carrier protein (R12193, EC 2.3.1.-). Catalysed by Kdo2-lipid IVA lauroyltransferase/acyltransferase: JIR001_26360.
* Acyl-[acyl-carrier protein] <=> Acyl phosphate. Acyl-[acyl-carrier protein] + Orthophosphate <=> Acyl phosphate + Acyl-carrier protein (R12240, EC 2.3.1.274). Catalysed by phosphate acyltransferase: plsX (JIR001_19440).
* Acyl-[acyl-carrier protein] + Malonyl-[acyl-carrier protein] <=> 3-Oxoacyl-[acyl-carrier protein] + CO2 + Acyl-carrier protein (R02768, EC 2.3.1.179). Catalysed by 3-oxoacyl-[acyl-carrier-protein] synthase II: fabF, JIR001_23100.

## Other genes on the map
* atpB (JIR001_30470): ATP synthase subunit a [K02108]
* JIR001_30450: hypothetical protein [K02109]
* atpE (JIR001_30460): F0F1 ATP synthase subunit C [K02110]
* JIR001_30430: ATP synthase F0F1 subunit alpha [K02111; EC 7.1.2.2, 7.2.2.1]
* atpD (JIR001_30410): ATP synthase subunit beta [K02112; EC 7.1.2.2, 7.2.2.1]
* atpH (JIR001_30440): ATP synthase subunit delta [K02113]
* atpC (JIR001_30400): ATP synthase epsilon chain [K02114]
* atpG (JIR001_30420): ATP synthase gamma chain [K02115]
* JIR001_27220: cytochrome c oxidase subunit 1 [K02274; EC 7.1.1.9]
* JIR001_09280: hypothetical protein [K02275; EC 7.1.1.9]
* ctaC (JIR001_27230): cytochrome c oxidase subunit 2 [K02275; EC 7.1.1.9]
* ctaE (JIR001_27210): cytochrome B oxidoreductase [K02276; EC 7.1.1.9]
* JIR001_10680: hypothetical protein [K02277; EC 7.1.1.9]
* JIR001_27200: hypothetical protein [K02277; EC 7.1.1.9]
* JIR001_30760: hypothetical protein [K02277; EC 7.1.1.9]
* nagB (JIR001_23160): glucosamine-6-phosphate deaminase [K02564; EC 3.5.99.6]
* pbp1b (JIR001_24580): membrane protein [K03693]
* JIR001_04850: dehydrogenase [K03885; EC 1.6.5.9]
* JIR001_07080: NADH dehydrogenase [K03885; EC 1.6.5.9]
* JIR001_15900: menaquinol-cytochrome C reductase iron-sulfur subunit [K03886; EC 7.1.1.8]
* JIR001_15910: cytochrome b6 [K03887; EC 7.1.1.8]
* qcrC (JIR001_15920): menaquinol-cytochrome c reductase cytochrome b/c subunit [K03888; EC 7.1.1.8]
* pbpA (JIR001_23470): penicillin-binding protein 2 [K05515; EC 3.4.16.4]
* JIR001_00110: D-alanyl-D-alanine carboxypeptidase [K07258; EC 3.4.16.4]
* dacF (JIR001_14630): D-alanyl-D-alanine carboxypeptidase DacF [K07258; EC 3.4.16.4]
* dacB_1 (JIR001_14900): D-alanyl-D-alanine carboxypeptidase DacB [K07258; EC 3.4.16.4]
* JIR001_11680: hypothetical protein [K07259; EC 3.4.16.4, 3.4.21.-]
* dacB_2 (JIR001_21500): peptidase M15 [K07259; EC 3.4.16.4, 3.4.21.-]
* spoVD_1 (JIR001_20380): stage V sporulation protein D [K08384]
* spoVD_2 (JIR001_20390): stage V sporulation protein D [K08384]
* pbpF_1 (JIR001_04170): penicillin-binding protein 1F [K12555; EC 2.4.99.28, 3.4.16.4]
* pbp2A_1 (JIR001_23000): penicillin-binding protein 2A [K12555; EC 2.4.99.28, 3.4.16.4]
* pbpF_2 (JIR001_26490): penicillin-binding protein 1F [K12555; EC 2.4.99.28, 3.4.16.4]
* pbp2A_2 (JIR001_28220): penicillin-binding protein 2A [K12555; EC 2.4.99.28, 3.4.16.4]
* JIR001_12870: hypothetical protein [K16937; EC 1.8.5.2]
* JIR001_31510: penicillin-binding protein [K21464; EC 2.4.99.28, 3.4.16.4]
* ampC (JIR001_22670): serine hydrolase [K21469; EC 3.4.16.4]

## Modules complete in this genome
* Valine/isoleucine biosynthesis, pyruvate => valine / 2-oxobutanoate => isoleucine (M00019)
* Cysteine biosynthesis, serine => cysteine (M00021)
* Shikimate pathway, phosphoenolpyruvate + erythrose-4P => chorismate (M00022)
* Tryptophan biosynthesis, chorismate => tryptophan (M00023)
* C10-C20 isoprenoid biosynthesis, bacteria (M00364)
* Ornithine biosynthesis, glutamate => ornithine (M00028)
* De novo purine biosynthesis, PRPP + glutamine => IMP (M00048)
* Adenine ribonucleotide biosynthesis, IMP => ADP,ATP (M00049)
* Guanine ribonucleotide biosynthesis, IMP => GDP,GTP (M00050)
* Pyrimidine ribonucleotide biosynthesis, UMP => UDP/UTP,CDP/CTP (M00052)
* Ectoine biosynthesis, aspartate => ectoine (M00033)
* Deoxyribonucleotide biosynthesis, ADP/GDP/CDP/UDP => dATP/dGTP/dCTP/dUTP (M00053)
* beta-Oxidation, acyl-CoA synthesis (M00086)
* Polyamine biosynthesis, arginine => agmatine => putrescine => spermidine (M00133)
* Histidine degradation, histidine => N-formiminoglutamate => glutamate (M00045)
* Citrate cycle, first carbon oxidation, oxaloacetate => 2-oxoglutarate (M00010)
* Citrate cycle, second carbon oxidation, 2-oxoglutarate => oxaloacetate (M00011)
* Glyoxylate cycle (M00012)
* Glycolysis, core module involving three-carbon compounds (M00002)
* Gluconeogenesis, oxaloacetate => fructose-6P (M00003)
* PRPP biosynthesis, ribose-5P => PRPP (M00005)
* Glycolysis (Embden-Meyerhof pathway), glucose => pyruvate (M00001)
* NAD biosynthesis, aspartate => quinolinate => NAD (M00115)
* Pantothenate biosynthesis, valine/L-aspartate => pantothenate (M00119)
* Pentose phosphate pathway, non-oxidative phase, fructose-6P => ribose-5P (M00007)
* Citrate cycle (TCA cycle, Krebs cycle) (M00009)
* Methionine biosynthesis, aspartate => homoserine => methionine (M00017)
* Threonine biosynthesis, aspartate => homoserine => threonine (M00018)
* Coenzyme A biosynthesis, pantothenate => CoA (M00120)
* Cobalamin biosynthesis, cobyrinate a,c-diamide => cobalamin (M00122)
* Biotin biosynthesis, pimeloyl-ACP/CoA => biotin (M00123)
* C5 isoprenoid biosynthesis, non-mevalonate pathway (M00096)
* Cytochrome bc1 complex respiratory unit (M00151)
* Cytochrome c oxidase, prokaryotes (M00155)
* Betaine biosynthesis, choline => betaine (M00555)
* Glycine cleavage system (M00621)
* Cytochrome aa3-600 menaquinol oxidase (M00416)
* Assimilatory nitrate reduction, nitrate => ammonia (M00531)
* UDP-Gal biosynthesis, Gal => UDP-Gal (M00554)
* Isoleucine biosynthesis, threonine => 2-oxobutanoate => isoleucine (M00570)
* Pimeloyl-ACP biosynthesis, BioC-BioH pathway, malonyl-ACP => pimeloyl-ACP (M00572)
* F-type ATPase, prokaryotes and chloroplasts (M00157)
* Leucine biosynthesis, 2-oxoisovalerate => 2-oxoisocaproate (M00432)
* Fatty acid biosynthesis, initiation (M00082)
* Fatty acid biosynthesis, elongation (M00083)
* CAM (Crassulacean acid metabolism), dark (M00168)
* Pyruvate oxidation, pyruvate => acetyl-CoA (M00307)
* beta-Oxidation (M00087)
* Phosphatidylcholine (PC) biosynthesis, PE => PC (M00091)
* Phosphatidylethanolamine (PE) biosynthesis, PA => PS => PE (M00093)
* Arginine biosynthesis, ornithine => arginine (M00844)
* dTDP-L-Rha biosynthesis, Glc-1P => dTDP-L-Rha (M00793)
* Staphyloferrin B biosynthesis, L-serine => staphyloferrin B (M00875)
* Lipoic acid biosynthesis, plants and bacteria, octanoyl-ACP => dihydrolipoyl-E2/H (M00881)
* Molybdenum cofactor biosynthesis, GTP => molybdenum cofactor (M00880)
* Proline degradation, proline => glutamate (M00970)
* Proline metabolism (M00972)
* UDP-GlcNAc biosynthesis, prokaryotes, Fru-6P => UDP-GlcNAc (M00909)
* Pyridoxal phosphate biosynthesis, R5P + glyceraldehyde-3P + glutamine => pyridoxal-P (M00916)
* Thiamine salvage pathway, HMP/HET => TMP (M00899)
* UDP-MurNAc biosynthesis, Fru-6P => UDP-MurNAc (M00995)
* PreQ1 biosynthesis, GTP => 7-Aminomethyl-7-deazaguanine (M00988)
* UDP-GlcA/GalA biosynthesis, UDP-Glc => UDP-GlcA => UDP-GalA (M00999)
* GDP-Man biosynthesis, Fru-6P => GDP-Man (M01000)
